One subsystem of AGORA2 Helicobacter pylori 908, a genome-scale metabolic model of Helicobacter pylori 908, version 2.01: 7 reactions and 6 genes.
Reactions are grouped by the subsystem they have in other AGORA2 strains.

1. ATP synthase (four protons for one ATP), periplasmatic
   ADP [cytoplasm] + 4 proton [periplasm] + hydrogenphosphate [cytoplasm] -> ATP [cytoplasm] + Water [cytoplasm] + 3 proton [cytoplasm]

2. cytochrome-c oxidase (2 protons), EC 1.9.3.1
   2 Ferrocytochrome C + 2 proton + 0.5 O2 -> 2 Ferricytochrome c + Water  (cytoplasm)
   Genes: HP908_RS00740 or HP908_RS00735 or HP908_RS00730 or HP908_RS00725

3. cytochrome oxidase bd (menaquinol-8: 2 protons), periplasmatic
   2 proton [cytoplasm] + Menaquinol 8 [cytoplasm] + 0.5 O2 [cytoplasm] -> Water [cytoplasm] + 2 proton [periplasm] + Menaquinone 8 [cytoplasm]

4. cytochrome oxidase bd (ubiquinol-8: 2 protons), periplasmatic
   2 proton [cytoplasm] + 0.5 O2 [cytoplasm] + Ubiquinol-8 [cytoplasm] -> Water [cytoplasm] + 2 proton [periplasm] + Ubiquinone-8 [cytoplasm]

5. Fe2 NAD oxidoreductase
   2 Fe2+ + proton + Nicotinamide adenine dinucleotide <-> 2 Fe3+ + Nicotinamide adenine dinucleotide - reduced  (cytoplasm)
   Genes: HP908_RS01220

6. flavin reductase (NAD), EC 1.5.1.36, 1.5.1.41
   proton + Nicotinamide adenine dinucleotide - reduced + Riboflavin -> Nicotinamide adenine dinucleotide + Reduced riboflavin  (cytoplasm)
   Genes: HP908_RS02740

7. NADH dehydrogenase (ubiquinone-8 & 3.5 protons), periplasmatic
   4.5 proton [cytoplasm] + Nicotinamide adenine dinucleotide - reduced [cytoplasm] + Ubiquinone-8 [cytoplasm] -> 3.5 proton [periplasm] + Nicotinamide adenine dinucleotide [cytoplasm] + Ubiquinol-8 [cytoplasm]

Genes: HP908_RS00740, HP908_RS00735, HP908_RS00730, HP908_RS00725, HP908_RS01220, HP908_RS02740

Subsystem: Respiration